Purine catabolism in Enterococcus faecalis 5952
Subsystem of AGORA2 Enterococcus faecalis 5952, a genome-scale metabolic model of Enterococcus faecalis 5952, version 2.01. It holds 12 reactions and 12 genes.

1. 5aizc decarboxylase (5AIZCDC), EC 4.1.1.21
   5-amino-1-(5-phospho-D-ribosyl)imidazole-4-carboxylate + H+ → 5-amino-1-(5-phospho-D-ribosyl)imidazole + CO2  (cytosol)
   Genes: ((UMY_RS05230 or UMY_RS17070) and UMY_RS17075) or (UMY_RS17070 or UMY_RS05230) or UMY_RS17075

2. Adenosine Deaminase (ADA), EC 3.5.4.4
   Adenosine + H2O + H+ → Inosine + Ammonium  (cytosol)
   Genes: UMY_RS04575

3. Purine-Nucleoside Phosphorylase (Inosine) (PUNP5), EC 2.4.2.1, 2.4.2.15
   Inosine + phosphate ⇌ Hypoxanthine + alpha-D-Ribose 1-phosphate  (cytosol)
   Genes: UMY_RS04635 or UMY_RS04640

4. Purine-Nucleoside Phosphorylase (Deoxyinosine) (PUNP6), EC 2.4.2.1, 2.4.2.4
   Deoxyinosine + phosphate ⇌ 2-Deoxy-D-ribose 1-phosphate + Hypoxanthine  (cytosol)
   Genes: UMY_RS04635 or UMY_RS04640

5. Purine-Nucleoside Phosphorylase (Deoxyadenosine) (PUNP2), EC 2.4.2.1
   2-deoxyadenosine + phosphate ⇌ 2-Deoxy-D-ribose 1-phosphate + Adenine  (cytosol)
   Genes: UMY_RS04640 or UMY_RS04635

6. Purine-Nucleoside Phosphorylase (Deoxyguanosine) (PUNP4), EC 2.4.2.1, 2.4.2.4
   Deoxyguanosine + phosphate ⇌ 2-Deoxy-D-ribose 1-phosphate + Guanine  (cytosol)
   Genes: UMY_RS04635 or UMY_RS04640

7. Purine-Nucleoside Phosphorylase (Guanosine) (PUNP3), EC 2.4.2.1, 2.4.2.15
   Guanosine + phosphate ⇌ Guanine + alpha-D-Ribose 1-phosphate  (cytosol)
   Genes: UMY_RS04640 or UMY_RS04635

8. adenosine hydrolase (ADNUC), EC 3.2.2.8
   Adenosine + H2O → Adenine + D-ribose  (cytosol)
   Genes: UMY_RS17590

9. allantoinase (ALLTN), EC 3.5.2.5
   Allantoin + H2O → allantoate + H+  (cytosol)
   Genes: UMY_RS08110

10. 5-Nucleotidase (IMP) (NTD11), EC 3.1.3.5, 3.1.3.99
   H2O + IMP → Inosine + phosphate  (cytosol)
   Genes: UMY_RS04285

11. xanthine phosphoribosyltransferase (XPPT), EC 2.4.2.22, 2.4.2.8
   5-Phospho-alpha-D-ribose 1-diphosphate + Xanthine → Diphosphate + Xanthosine 5-phosphate  (cytosol)
   Genes: UMY_RS04995 or UMY_RS05245

12. Xanthine:NAD+ Oxidoreductase (r0502), EC 1.17.1.4
   H2O + NAD+ + Xanthine → H+ + NADH + Urate  (cytosol)
   Genes: unknown gene and UMY_RS06145 and UMY_RS06145